One subsystem of Microcystis_aeruginosa_PCC_9717_net_KBase_model (jackmeersman/ComputationalBiologyResearch), a genome-scale metabolic model of Microcystis aeruginosa PCC 9717: 44 reactions and 45 genes.
The model file names no subsystems; reactions are grouped by the subsystem or pathway that their identifiers have in BiGG, VMH, KEGG or MetaCyc, so a group may be only a fragment of its pathway.

1. ATP:adenylylsulfate 3'-phosphotransferase, EC 2.7.1.25
   ATP + APS <=> ADP + 3-phosphoadenylylsulfate + H+  (cytosol_0)
   Genes: kb|g.24957.CDS.3249

2. guanosine 3 5 bisdiphosphate 3 diphosphohydrolase, EC 3.1.7.2
   H2O + Guanosine 3',5'-bis(diphosphate) => PPi + GDP  (cytosol_0)
   Genes: kb|g.24957.CDS.1761

3. ATP:AMP phosphotransferase, EC 2.7.4.3
   ATP + AMP + H+ <=> 2 ADP  (cytosol_0)
   Genes: kb|g.24957.CDS.5670

4. 1-(5-Phospho-D-ribosyl)-5-amino-4-imidazolecarboxylate carboxy-lyase, EC 4.1.1.21
   H+ + 5'-Phosphoribosyl-4-carboxy-5-aminoimidazole => CO2 + AIR  (cytosol_0)
   Genes: ((kb|g.24957.CDS.3942) and (kb|g.24957.CDS.2674)) or ((kb|g.24957.CDS.2674)) or ((kb|g.24957.CDS.3942))

5. 2 Formamido N1 5 phosphoribosylacetamidine cyclo ligase ADP forming, EC 6.3.3.1
   ATP + 5'-Phosphoribosylformylglycinamidine <=> ADP + Phosphate + H+ + AIR  (cytosol_0)
   Genes: ((kb|g.24957.CDS.2869)) or ((kb|g.24957.CDS.2869))

6. 2'-Deoxyguanosine 5'-monophosphate phosphohydrolase, EC 3.1.3.5
   H2O + dGMP => Phosphate + Deoxyguanosine  (cytosol_0)
   Genes: kb|g.24957.CDS.4026

7. 5 phosphoribosylamine diphosphate phospho alpha D ribosyltransferase glutamate amidating, EC 2.4.2.14
   H2O + L-Glutamine + PRPP => PPi + L-Glutamate + H+ + 5-Phosphoribosylamine  (cytosol_0)
   Genes: ((kb|g.24957.CDS.3101)) or ((kb|g.24957.CDS.5462 or kb|g.24957.CDS.719))

8. 5-Phospho-D-ribosylamine:glycine ligase (ADP-forming), EC 6.3.4.13
   ATP + Glycine + 5-Phosphoribosylamine => ADP + Phosphate + H+ + GAR  (cytosol_0)
   Genes: kb|g.24957.CDS.181

9. 10 Formyltetrahydrofolate 5 phosphoribosylglycinamide formyltransferase, EC 2.1.2.2
   10-Formyltetrahydrofolate + GAR <=> H+ + Tetrahydrofolate + N-Formyl-GAR  (cytosol_0)
   Genes: ((kb|g.24957.CDS.235)) or ((kb|g.24957.CDS.235))

10. 10 Formyltetrahydrofolate 5 phosphoribosyl 5 amino 4 imidazolecarboxamide formyltransferase, EC 2.1.2.3
   10-Formyltetrahydrofolate + AICAR <=> Tetrahydrofolate + FAICAR  (cytosol_0)
   Genes: (kb|g.24957.CDS.925) and (kb|g.24957.CDS.925)

11. IMP 1,2-hydrolase (decyclizing), EC 2.1.2.3, 3.5.4.10
   H2O + IMP <=> FAICAR  (cytosol_0)
   Genes: (kb|g.24957.CDS.925) and (kb|g.24957.CDS.925)

12. 5 Phosphoribosylformylglycinamide L glutamine amido ligase ADP forming, EC 6.3.5.3
   H2O + ATP + L-Glutamine + N-Formyl-GAR => ADP + Phosphate + L-Glutamate + H+ + 5'-Phosphoribosylformylglycinamidine  (cytosol_0)
   Genes: (kb|g.24957.CDS.4011) and (kb|g.24957.CDS.3198) and (kb|g.24957.CDS.4840)

13. ATP GDP phosphotransferase, EC 2.7.4.6
   ATP + GDP <=> ADP + GTP  (cytosol_0)
   Genes: kb|g.24957.CDS.3391

14. Adenosine 5'-monophosphate phosphohydrolase, EC 3.1.3.5
   H2O + AMP => Phosphate + Adenosine  (cytosol_0)
   Genes: kb|g.24957.CDS.4026

15. Adenosine ribohydrolase, EC 3.2.2.1, 3.2.2.7, 3.2.2.8
   H2O + Adenosine <=> D-Ribose + Adenine  (cytosol_0)
   Genes: kb|g.24957.CDS.4881

16. AMP diphosphate phospho D ribosyltransferase, EC 2.4.2.7, 2.4.2.8
   PRPP + Adenine => PPi + AMP + H+  (cytosol_0)
   Genes: kb|g.24957.CDS.1886

17. ATP:adenosine 5'-phosphotransferase, EC 2.7.1.20, 2.7.1.74
   ATP + Adenosine <=> ADP + AMP + H+  (cytosol_0)
   Genes: kb|g.24957.CDS.3809

18. Adenosine aminohydrolase, EC 3.5.4.4
   H2O + H+ + Adenosine => NH3 + Inosine  (cytosol_0)
   Genes: kb|g.24957.CDS.4364

19. IMP:L-aspartate ligase (GDP-forming), EC 6.3.4.4
   GTP + L-Aspartate + IMP => Phosphate + GDP + 2 H+ + Adenylosuccinate  (cytosol_0)
   Genes: kb|g.24957.CDS.1319

20. N6 1 2 dicarboxyethylAMP AMP lyase fumarate forming, EC 4.3.2.2
   Adenylosuccinate <=> AMP + Fumarate  (cytosol_0)
   Genes: ((kb|g.24957.CDS.839)) or ((kb|g.24957.CDS.839))

21. 1 5 Phosphoribosyl 5 amino 4 N succinocarboxamide imidazole AMP lyase, EC 4.3.2.2
   SAICAR <=> H+ + Fumarate + AICAR  (cytosol_0)
   Genes: ((kb|g.24957.CDS.839)) or ((kb|g.24957.CDS.839))

22. Inosine 5'-monophosphate phosphohydrolase, EC 3.1.3.5, 3.1.3.99
   H2O + IMP => Phosphate + Inosine  (cytosol_0)
   Genes: kb|g.24957.CDS.4026

23. ATP:(d)GMP phosphotransferase, EC 2.7.4.12, 2.7.4.8
   ATP + H+ + dGMP <=> ADP + dGDP  (cytosol_0)
   Genes: ((kb|g.24957.CDS.4966)) or ((kb|g.24957.CDS.4966))

24. ATP dGDP phosphotransferase, EC 2.7.4.6
   ATP + dGDP <=> ADP + dGTP  (cytosol_0)
   Genes: kb|g.24957.CDS.3391

25. 1 5 Phosphoribosyl 5 amino 4 carboxyimidazole L aspartate ligase ADP forming, EC 6.3.2.6
   ATP + L-Aspartate + 5'-Phosphoribosyl-4-carboxy-5-aminoimidazole => ADP + Phosphate + H+ + SAICAR  (cytosol_0)
   Genes: ((kb|g.24957.CDS.3912)) or ((kb|g.24957.CDS.2869))

26. ATP IDP phosphotransferase, EC 2.7.4.6
   ATP + IDP <=> ADP + ITP  (cytosol_0)
   Genes: kb|g.24957.CDS.3391

27. ADPribose ribophosphohydrolase, EC 3.6.1.-, 3.6.1.13, 3.6.1.21
   H2O + ADPribose => AMP + 2 H+ + ribose-5-phosphate  (cytosol_0)
   Genes: kb|g.24957.CDS.5144 or kb|g.24957.CDS.1175 or kb|g.24957.CDS.3448

28. 2 Deoxyadenosine 5 diphosphate oxidized thioredoxin 2 oxidoreductase, EC 1.17.4.1
   ADP + trdrd => H2O + dADP + trdox  (cytosol_0)
   Genes: ((kb|g.24957.CDS.4819)) or ((kb|g.24957.CDS.4350))

29. ATP dAMP phosphotransferase, EC 2.7.4.11, 2.7.4.3
   ATP + H+ + dAMP <=> ADP + dADP  (cytosol_0)
   Genes: kb|g.24957.CDS.5670

30. ATP dADP phosphotransferase, EC 2.7.4.6
   ATP + dADP <=> ADP + dATP  (cytosol_0)
   Genes: kb|g.24957.CDS.3391

31. ATP GTP 3 diphosphotransferase, EC 2.7.6.5
   ATP + GTP <=> AMP + 2 H+ + Guanosine 5'-triphosphate,3'-diphosphate  (cytosol_0)
   Genes: kb|g.24957.CDS.1761

32. ATP diphosphate lyase cyclizing 3 5 cyclic AMP forming, EC 4.6.1.1
   ATP => PPi + H+ + cAMP  (cytosol_0)
   Genes: ((kb|g.24957.CDS.3709 or kb|g.24957.CDS.3738 or kb|g.24957.CDS.4307)) or ((kb|g.24957.CDS.3709 or kb|g.24957.CDS.4307 or kb|g.24957.CDS.3738))

33. Urea amidohydrolase, EC 3.5.1.5
   H2O + 2 H+ + Urea => CO2 + 2 NH3  (cytosol_0)
   Genes: ((kb|g.24957.CDS.3482) and (kb|g.24957.CDS.3642) and (kb|g.24957.CDS.3747)) or ((kb|g.24957.CDS.1536) and (kb|g.24957.CDS.600) and (kb|g.24957.CDS.1270) and (kb|g.24957.CDS.1490))

34. IMP:NAD+ oxidoreductase, EC 1.1.1.205
   H2O + NAD + IMP <=> NADH + H+ + XMP  (cytosol_0)
   Genes: kb|g.24957.CDS.2716 or kb|g.24957.CDS.676

35. Xanthosine-5'-phosphate:L-glutamine amido-ligase (AMP-forming), EC 6.3.5.2
   H2O + ATP + L-Glutamine + XMP => PPi + AMP + L-Glutamate + 3 H+ + GMP  (cytosol_0)
   Genes: kb|g.24957.CDS.2310

36. Guanosine 5'-monophosphate phosphohydrolase, EC 3.1.3.5
   H2O + GMP => Phosphate + Guanosine  (cytosol_0)
   Genes: kb|g.24957.CDS.4026

37. ATP GMP phosphotransferase, EC 2.7.4.8
   ATP + H+ + GMP <=> ADP + GDP  (cytosol_0)
   Genes: ((kb|g.24957.CDS.4966)) or ((kb|g.24957.CDS.4966))

38. Xanthosine 5'-phosphate phosphohydrolase, EC 3.1.3.5
   H2O + XMP => Phosphate + Xanthosine  (cytosol_0)
   Genes: kb|g.24957.CDS.4026

39. 2'-Deoxyadenosine 5'-monophosphate phosphohydrolase, EC 3.1.3.5
   H2O + dAMP => Phosphate + Deoxyadenosine  (cytosol_0)
   Genes: kb|g.24957.CDS.4026

40. Deoxyadenosine aminohydrolase, EC 3.5.4.4
   H2O + H+ + Deoxyadenosine => NH3 + Deoxyinosine  (cytosol_0)
   Genes: kb|g.24957.CDS.4364

41. 2 Deoxyguanosine 5 diphosphate oxidized thioredoxin 2 oxidoreductase, EC 1.17.4.1
   GDP + trdrd => H2O + dGDP + trdox  (cytosol_0)
   Genes: ((kb|g.24957.CDS.4819)) or ((kb|g.24957.CDS.4350))

42. 5-Hydroxyisourate amidohydrolase, EC 3.5.2.17
   H2O + 5-Hydroxyisourate => H+ + 5-Hydroxy-2-oxo-4-ureido-2,5-dihydro-1H-imidazole-5-carboxylate  (cytosol_0)
   Genes: kb|g.24957.CDS.2035 or kb|g.24957.CDS.3373

43. rxn04457
   5-Hydroxy-2-oxo-4-ureido-2,5-dihydro-1H-imidazole-5-carboxylate => CO2 + (R)-Allantoin  (cytosol_0)
   Genes: unknown gene

44. Guanine aminohydrolase, EC 3.5.4.3
   H2O + H+ + Guanine => NH3 + XAN  (cytosol_0)
   Genes: kb|g.24957.CDS.4364

Genes: kb|g.24957.CDS.839, kb|g.24957.CDS.3249, kb|g.24957.CDS.1761, kb|g.24957.CDS.5670, kb|g.24957.CDS.4026, kb|g.24957.CDS.3942, kb|g.24957.CDS.2674, kb|g.24957.CDS.2310, kb|g.24957.CDS.4881, kb|g.24957.CDS.1886, kb|g.24957.CDS.3101, kb|g.24957.CDS.5462, kb|g.24957.CDS.719, kb|g.24957.CDS.3391, kb|g.24957.CDS.1319, kb|g.24957.CDS.4966, kb|g.24957.CDS.3912, kb|g.24957.CDS.2869, kb|g.24957.CDS.925, kb|g.24957.CDS.5144, kb|g.24957.CDS.1175, kb|g.24957.CDS.3448, kb|g.24957.CDS.181, kb|g.24957.CDS.4819, kb|g.24957.CDS.4350, kb|g.24957.CDS.3709, kb|g.24957.CDS.3738, kb|g.24957.CDS.4307, kb|g.24957.CDS.3482, kb|g.24957.CDS.3642, kb|g.24957.CDS.3747, kb|g.24957.CDS.1536, kb|g.24957.CDS.600, kb|g.24957.CDS.1270, kb|g.24957.CDS.1490, kb|g.24957.CDS.2716, kb|g.24957.CDS.676, kb|g.24957.CDS.4011, kb|g.24957.CDS.3198, kb|g.24957.CDS.4840, kb|g.24957.CDS.3809, kb|g.24957.CDS.2035, kb|g.24957.CDS.3373, kb|g.24957.CDS.4364, kb|g.24957.CDS.235

Subsystem: Purine metabolism